One subsystem of KBase model GCF_001483385.1, a genome-scale metabolic model of Tenacibaculum dicentrarchi: 37 reactions and 24 genes.
The model file names no subsystems; reactions are grouped by the subsystem or pathway that their identifiers have in BiGG, VMH, KEGG or MetaCyc, so a group may be only a fragment of its pathway.

1. Uroporphyrinogen I carboxy-lyase, EC 4.1.1.37
   4 H+ + UroporphyrinogenI <=> 4 CO2 + CoproporphyrinogenI  (cytosol)
   Genes: AUW17_RS04555

2. cobalt-precorrin-4 methyltransferase, EC 2.1.1.133
   S-Adenosyl-L-methionine + Cobalt-precorrin 4 <=> S-Adenosyl-homocysteine + H+ + Cobalt-precorrin 5  (cytosol)
   Genes: AUW17_RS05080

3. S-Adenosyl-L-methionine:precorrin-4 C20-methyltransferase, EC 2.1.1.130
   S-Adenosyl-L-methionine + Precorrin 2 <=> S-Adenosyl-homocysteine + H+ + Precorrin 3A  (cytosol)
   Genes: AUW17_RS05100

4. S-adenosyl-L-methionine:precorrin-4 C11 methyltransferase, EC 2.1.1.133
   S-Adenosyl-L-methionine + Precorrin 4 <=> S-Adenosyl-homocysteine + H+ + Precorrin 5  (cytosol)
   Genes: AUW17_RS05080

5. S-adenosyl-L-methionine:cobalt-precorrin-5B (C1)-methyltransferase, EC 2.1.1.195
   S-Adenosyl-L-methionine + Cobalt-precorrin 5B <=> S-Adenosyl-homocysteine + H+ + Cobalt-precorrin 6  (cytosol)
   Genes: AUW17_RS05075

6. precorrin-6A reductase, EC 1.3.1.54
   NADPH + H+ + Cobalt-precorrin 6 <=> NADP + Cobalt-precorrin 6B  (cytosol)
   Genes: AUW17_RS05075

7. 5-aminolevulinate hydro-lyase (adding 5-aminolevulinate and cyclizing; porphobilinogen-forming), EC 4.2.1.24
   2 5-Aminolevulinate => 2 H2O + H+ + Porphobilinogen  (cytosol)
   Genes: AUW17_RS04545

8. porphobilinogen:(4-[2-carboxyethyl]-3-[carboxymethyl]pyrrol-2-yl)methyltransferase (hydrolysing), EC 2.5.1.61, 4.3.1.8
   H2O + 4 Porphobilinogen => 4 NH3 + Hydroxymethylbilane  (cytosol)
   Genes: AUW17_RS04540

9. Hydroxymethylbilane hydro-lyase(cyclizing), EC 4.2.1.75
   Hydroxymethylbilane => H2O + UroporphyrinogenIII  (cytosol)

10. Uroporphyrinogen-III carboxy-lyase, EC 4.1.1.37
   4 H+ + UroporphyrinogenIII <=> 4 CO2 + CoproporphyrinogenIII  (cytosol)
   Genes: AUW17_RS04555

11. coproporphyrinogen-III:S-adenosyl-L-methionine oxidoreductase(decarboxylating), EC 1.3.98.3, 1.3.99.22
   2 S-Adenosyl-L-methionine + CoproporphyrinogenIII <=> 2 CO2 + 2 L-Methionine + ProtoporphyrinogenIX + 2 5'-Deoxyadenosine  (cytosol)
   Genes: AUW17_RS09280

12. Coproporphyrinogen:oxygen oxidoreductase(decarboxylating), EC 1.3.3.3
   O2 + 2 H+ + CoproporphyrinogenIII <=> 2 H2O + 2 CO2 + ProtoporphyrinogenIX  (cytosol)
   Genes: AUW17_RS04570

13. Protoporphyrinogen-IX:oxygen oxidoreductase, EC 1.3.3.4
   3 O2 + 2 ProtoporphyrinogenIX => 6 H2O + 2 Protoporphyrin  (cytosol)

14. protoheme ferro-lyase (protoporphyrin-forming), EC 4.99.1.1
   Protoporphyrin + Fe2+ <=> Heme + 2 H+  (cytosol)
   Genes: AUW17_RS04520

15. protoheme IX farnesyltransferase, EC 2.5.1.-
   H2O + Heme + Farnesyldiphosphate <=> PPi + H+ + hemeO  (cytosol)
   Genes: AUW17_RS11370

16. L-threonine-O-3-phosphate carboxy-lyase, EC 4.1.1.81
   H+ + L-Threonine phosphate => CO2 + (R)-1-Aminopropan-2-yl phosphate  (cytosol)
   Genes: AUW17_RS05140

17. adenosylcobyric acid:(R)-1-aminopropan-2-yl phosphate ligase, EC 6.3.1.10
   ATP + (R)-1-Aminopropan-2-yl phosphate + Adenosylcobyric acid <=> ADP + Phosphate + H+ + Adenosyl cobinamide phosphate  (cytosol)
   Genes: AUW17_RS05135

18. Adenosyl cobinamide kinase, EC 2.7.1.156
   ATP + Adenosyl cobinamide <=> ADP + H+ + Adenosyl cobinamide phosphate  (cytosol)
   Genes: AUW17_RS04785

19. Adenosyl cobinamide phosphate guanyltransferase, EC 2.7.7.62
   GTP + Adenosyl cobinamide phosphate <=> PPi + H+ + Adenosylcobinamide-GDP  (cytosol)
   Genes: AUW17_RS04785

20. Adenosylcobalamin 5'-phosphate synthase, EC 2.7.8.26
   alpha-Ribazole + Adenosylcobinamide-GDP <=> H+ + GMP + Calomide  (cytosol)
   Genes: AUW17_RS04775

21. rxn04413, EC 2.7.1.156
   GTP + Adenosyl cobinamide <=> GDP + H+ + Adenosyl cobinamide phosphate  (cytosol)
   Genes: AUW17_RS04785

22. (S)-4-Amino-5-oxopentanoate 4,5-aminomutase, EC 5.4.3.8
   5-Aminolevulinate <=> L-Glutamate1-semialdehyde  (cytosol)
   Genes: AUW17_RS04550

23. L-glutamate-semialdehyde: NADP+ oxidoreductase(L-glutamyl-tRNA(Glu)-forming), EC 1.2.1.70
   NADPH + H+ + L-Glutamyl-tRNA-Glu <=> NADP + L-Glutamate1-semialdehyde + tRNA-Glu  (cytosol)
   Genes: AUW17_RS04535

24. L-Glutamate:tRNA(Glu) ligase (AMP-forming), EC 6.1.1.17, 6.1.1.24
   ATP + L-Glutamate + tRNA-Glu => PPi + AMP + H+ + L-Glutamyl-tRNA-Glu  (cytosol)
   Genes: AUW17_RS00055

25. adenosylcobyric acid synthase (glutamine-hydrolysing), EC 6.3.5.10
   4 H2O + 4 ATP + 4 L-Glutamine + Adenosyl cobyrinate diamide <=> 4 ADP + 4 Phosphate + 4 L-Glutamate + 4 H+ + Adenosylcobyric acid  (cytosol)
   Genes: AUW17_RS05145

26. adenosylcobyric acid:(R)-1-aminopropan-2-ol ligase (ADP-forming), EC 6.3.1.10
   ATP + 1-Aminopropan-2-ol + Adenosylcobyric acid <=> ADP + Phosphate + H+ + Adenosyl cobinamide  (cytosol)
   Genes: AUW17_RS05135

27. precorrin-8X methylmutase, EC 5.4.1.2, 5.4.99.60
   2 H+ + Cobalt-precorrin 8 <=> Cobyrinate  (cytosol)
   Genes: AUW17_RS05095

28. cob(II)yrinic acid-a,c-diamide:FMN oxidoreductase, EC 1.16.8.1
   FMNH2 + 2 Cob(II)yrinate diamide <=> FMN + 3 H+ + 2 Cob(I)yrinate diamide  (cytosol)
   Genes: AUW17_RS05090

29. Fe(II):oxygen oxidoreductase, EC 1.16.3.1
   O2 + 4 H+ + 4 Fe2+ <=> 2 H2O + 4 fe3  (cytosol)
   Genes: AUW17_RS08740

30. Nicotinate-nucleotide:dimethylbenzimidazole phospho-D-ribosyltransferase, EC 2.4.2.21
   Nicotinate ribonucleotide + Dimethylbenzimidazole <=> H+ + Niacin + alpha-Ribazole 5'-phosphate  (cytosol)
   Genes: AUW17_RS04780

31. alpha-ribazole 5-phosphate phosphatase, EC 3.1.3.73
   H2O + alpha-Ribazole 5'-phosphate => Phosphate + alpha-Ribazole  (cytosol)
   Genes: AUW17_RS04770

32. Precorrin 8X 11,12-methylmutase, EC 5.4.1.2, 5.4.99.61
   3 H+ + Precorrin 8 <=> Hydrogenobyrinate  (cytosol)
   Genes: AUW17_RS05095

33. precorrin-6Y:NADP+ oxidoreductase, EC 1.3.1.54
   NADP + Precorrin 6B <=> NADPH + H+ + Precorrin 6A  (cytosol)
   Genes: AUW17_RS05075

34. ATP:cobinamide Cobeta-adenosyltransferase, EC 2.5.1.17
   ATP + H+ + Cobinamide => Triphosphate + Adenosyl cobinamide  (cytosol)

35. S-Adenosyl-L-methionine:uroporphyrin-III C-methyltransferase, EC 1.3.1.76
   NAD + Precorrin 2 => NADH + 2 H+ + Sirohydrochlorin  (cytosol)

36. sirohydrochlorin cobalt-lyase, EC 4.99.1.3
   Co2+ + Sirohydrochlorin <=> 2 H+ + Cobalt-precorrin 2  (cytosol)
   Genes: AUW17_RS05105

37. S-Adenosyl-L-methionine:uroporphyrin-III C-methyltransferase, EC 4.99.1.4
   Sirohydrochlorin + Fe2+ => 2 H+ + Siroheme  (cytosol)

Subsystem: Porphyrin and chlorophyll metabolism